Path2Models BMID000000142222: Lysine degradation
Organism: Solitalea canadensis (strain ATCC 29591 / DSM 3403 / NBRC 15130 / NCIMB 12057 / USAM 9D)
6 reactions and 8 genes.
The model assigns no subsystems; reactions are grouped by the KEGG pathway of their KEGG reaction, so a group may be only a fragment of its pathway. Arrows are two-way because the pipeline did not curate directions.

1. (S)-3-Hydroxybutanoyl-CoA:NAD+ oxidoreductase (MNXR2899_i), EC 1.1.1.157, 1.1.1.211, 1.1.1.35
   H(+) + NADH(2-) + acetoacetyl-CoA(4-) <-> (S)-3-hydroxybutanoyl-CoA(4-) + NAD(+)  (intracellular)
   Genes: Solca_3143 or Solca_1376
   KEGG R01975

2. (S)-3-Hydroxybutanoyl-CoA hydro-lyase (MNXR1863_i), EC 4.2.1.-, 4.2.1.116, 4.2.1.17, 4.2.1.55
   H2O + crotonoyl-CoA(4-) <-> (S)-3-hydroxybutanoyl-CoA(4-)  (intracellular)
   Genes: Solca_4179
   KEGG R03026

3. Acetyl-CoA:acetyl-CoA C-acetyltransferase (MNXR341_i), EC 2.3.1.16, 2.3.1.9
   CoA + acetoacetyl-CoA(4-) <-> 2 acetyl-CoA(4-)  (intracellular)
   Genes: Solca_1451
   KEGG R00238

4. 2-Oxoadipate:lipoamde 2-oxidoreductase(decarboxylating and acceptor-succinylating) (MNXR48472_i), EC 1.2.4.2
   2 H(+) + 2-oxoadipate(2-) + Enzyme N6-(lipoyl)lysine <-> CO(2) + [Dihydrolipoyllysine-residue succinyltransferase] S-glutaryldihydrolipoyllysine  (intracellular)
   Genes: Solca_3127
   KEGG R01940

5. Glutaryl-CoA:dihydrolipoamide S-succinyltransferase (MNXR15077_i), EC 2.3.1.61
   dihydrolipoylprotein + glutaryl-CoA(5-) <-> CoA + [Dihydrolipoyllysine-residue succinyltransferase] S-glutaryldihydrolipoyllysine  (intracellular)
   Genes: Solca_1867 or Solca_3126
   KEGG R02571

6. Glutaryl-CoA:(acceptor) 2,3-oxidoreductase (decarboxylating) (MNXR58248_i), EC 1.3.8.6, 1.3.99.7
   CO(2) + crotonoyl-CoA(4-) + a reduced electron-transfer flavoprotein <-> Electron-transferring flavoprotein + glutaryl-CoA(5-)  (intracellular)
   Genes: Solca_1750
   KEGG R02488